One subsystem of Path2Models BMID000000142531, a genome-scale metabolic model of Alteromonas macleodii (strain English Channel 673): 4 reactions and 4 genes.
The model assigns no subsystems; reactions are grouped by the KEGG pathway of their KEGG reaction, so a group may be only a fragment of its pathway. Arrows are two-way because the pipeline did not curate directions.

reaction | equation | compartment | EC | gene rule | PMID
dTDP-6-deoxy-L-talose:NADP+ 4-oxidoreductase | H(+) + dTDP-4-dehydro-6-deoxy-L-mannose(2-) + NADPH ⇌ NADP(+) + dTDP-6-deoxy-beta-L-mannose | intracellular | 1.1.1.133, 1.1.1.134 | AMEC673_16845 | -
dTDP-4-dehydro-6-deoxy-D-glucose 3,5-epimerase | dTDP-4-dehydro-6-deoxy-L-mannose(2-) ⇌ dTDP-4-dehydro-6-deoxy-alpha-D-glucose | intracellular | 5.1.3.13 | AMEC673_16850 | -
dTDPglucose 4,6-hydro-lyase | H2O + dTDP-4-dehydro-6-deoxy-alpha-D-glucose ⇌ dTDP-alpha-D-glucose | intracellular | 4.2.1.46 | AMEC673_16840 | -
dTTP:alpha-D-glucose-1-phosphate thymidylyltransferase | H(+) + diphosphate(3-) + dTDP-alpha-D-glucose ⇌ H(+) + dTTP(3-) + alpha-D-glucose 1-phosphate(2-) | intracellular | 2.7.7.24, 2.7.7.33 | AMEC673_16855 | -

Genes: AMEC673_16845, AMEC673_16850, AMEC673_16840, AMEC673_16855

Subsystem: Polyketide sugar unit biosynthesis